A KEGG organism pathway
Organism: Dyella caseinilytica (Prokaryotes > Bacteria > other Gammaproteobacteria > Dyella) (part 2 of 3)
Genes are placed on KEGG's reference pathway by orthology. The organism may not use every step.

[Reaction sequence 16 (genes listed for only part of it)]
Step 5: 2,3,4,5-Tetrahydrodipicolinate <=> LL-2,6-Diaminoheptanedioate. Reaction R07613. No gene is listed for this step.
Step 6: LL-2,6-Diaminoheptanedioate <=> meso-2,6-Diaminoheptanedioate (R02735, EC 5.1.1.7). Catalysed by diaminopimelate epimerase: dapF (ISN74_20480).
Step 7: meso-2,6-Diaminoheptanedioate <=> L-Lysine. meso-2,6-Diaminoheptanedioate <=> L-Lysine + CO2 (R00451, EC 4.1.1.20). Catalysed by bifunctional diaminopimelate decarboxylase / aspartate kinase: ISN74_03610.

[Reaction sequence 17 (genes listed for only part of it)]
Step 1: Acetyl-CoA <=> Acetoacetyl-CoA. 2 Acetyl-CoA <=> CoA + Acetoacetyl-CoA (R00238, EC 2.3.1.16, 2.3.1.9). Catalysed by acetyl-CoA C-acetyltransferase: ISN74_00430, ISN74_05030; acetyl-CoA acyltransferase: ISN74_10530.
Step 2: Acetoacetyl-CoA + Acetyl-CoA <=> (S)-3-Hydroxy-3-methylglutaryl-CoA. (S)-3-Hydroxy-3-methylglutaryl-CoA + CoA <=> Acetyl-CoA + H2O + Acetoacetyl-CoA (R01978, EC 2.3.3.10). Catalysed by hydroxymethylglutaryl-CoA synthase: ISN74_01665.
Step 3: (S)-3-Hydroxy-3-methylglutaryl-CoA <=> (R)-Mevalonate. Reaction R02082. No gene is listed for this step.
Step 4: (R)-Mevalonate <=> (R)-5-Phosphomevalonate. Reaction R02245. No gene is listed for this step.
Step 5: (R)-5-Phosphomevalonate <=> (R)-5-Diphosphomevalonate. ATP + (R)-5-Phosphomevalonate <=> ADP + (R)-5-Diphosphomevalonate (R03245, EC 2.7.4.2). Catalysed by phosphomevalonate kinase: ISN74_17595.
Step 6: (R)-5-Diphosphomevalonate <=> Isopentenyl diphosphate. ATP + (R)-5-Diphosphomevalonate <=> ADP + Orthophosphate + Isopentenyl diphosphate + CO2 (R01121, EC 4.1.1.33). Catalysed by diphosphomevalonate decarboxylase: mvaD (ISN74_17600).
Step 7: Isopentenyl diphosphate <=> Dimethylallyl diphosphate (R01123, EC 5.3.3.2). Catalysed by isopentenyl-diphosphate Delta-isomerase: idi (ISN74_17585).

[Reaction sequence 18 (genes listed for only part of it)]
Step 1: D-Glyceraldehyde 3-phosphate + Pyruvate <=> 1-Deoxy-D-xylulose 5-phosphate. Pyruvate + D-Glyceraldehyde 3-phosphate <=> 1-Deoxy-D-xylulose 5-phosphate + CO2 (R05636, EC 2.2.1.7). Catalysed by 1-deoxy-D-xylulose-5-phosphate synthase: dxs (ISN74_03500).
Step 2: 1-Deoxy-D-xylulose 5-phosphate <=> 2-C-Methyl-D-erythritol 4-phosphate. 2-C-Methyl-D-erythritol 4-phosphate + NADP+ <=> 1-Deoxy-D-xylulose 5-phosphate + NADPH + H+ (R05688, EC 1.1.1.267). Catalysed by 1-deoxy-D-xylulose-5-phosphate reductoisomerase: ISN74_14130.
Step 3: 2-C-Methyl-D-erythritol 4-phosphate <=> 4-(Cytidine 5'-diphospho)-2-C-methyl-D-erythritol. Reaction R05633. No gene is listed for this step.
Step 4: 4-(Cytidine 5'-diphospho)-2-C-methyl-D-erythritol <=> 2-Phospho-4-(cytidine 5'-diphospho)-2-C-methyl-D-erythritol. 4-(Cytidine 5'-diphospho)-2-C-methyl-D-erythritol + ATP <=> 2-Phospho-4-(cytidine 5'-diphospho)-2-C-methyl-D-erythritol + ADP (R05634, EC 2.7.1.148). Catalysed by 4-diphosphocytidyl-2-C-methyl-D-erythritol kinase: ispE (ISN74_14565).
Step 5: 2-Phospho-4-(cytidine 5'-diphospho)-2-C-methyl-D-erythritol <=> 2-C-Methyl-D-erythritol 2,4-cyclodiphosphate. Reaction R05637. No gene is listed for this step.
Step 6: 2-C-Methyl-D-erythritol 2,4-cyclodiphosphate <=> 1-Hydroxy-2-methyl-2-butenyl 4-diphosphate. Reaction R08689 or R10859. No gene is listed for this step.
Step 7: 1-Hydroxy-2-methyl-2-butenyl 4-diphosphate <=> Isopentenyl diphosphate. Reaction R05884. No gene is listed for this step.
Step 8: Isopentenyl diphosphate <=> Dimethylallyl diphosphate. Reaction R01123 (idi), as in step 7 of reaction sequence 17.

[Reaction sequence 19 (genes listed for only part of it)]
Step 1: Ammonia <=> L-Glutamine. ATP + L-Glutamate + Ammonia <=> ADP + Orthophosphate + L-Glutamine (R00253, EC 6.3.1.2). Catalysed by glutamine synthetase: glnA (ISN74_20240).
Step 2: L-Glutamine <=> Carbamoyl phosphate. 2 ATP + L-Glutamine + HCO3- + H2O <=> 2 ADP + Orthophosphate + L-Glutamate + Carbamoyl phosphate (R00575, EC 6.3.5.5). Catalysed by carbamoyl-phosphate synthase large subunit: carB (ISN74_08870); carbamoyl-phosphate synthase small subunit: carA (ISN74_08865).
Step 3: Carbamoyl phosphate <=> L-Citrulline. Reaction R01398. No gene is listed for this step.
Step 4: L-Citrulline <=> N-(L-Arginino)succinate. ATP + L-Citrulline + L-Aspartate <=> AMP + Diphosphate + N-(L-Arginino)succinate (R01954, EC 6.3.4.5). Catalysed by argininosuccinate synthase: ISN74_04880.
Step 5: N-(L-Arginino)succinate <=> L-Arginine. N-(L-Arginino)succinate <=> Fumarate + L-Arginine (R01086, EC 4.3.2.1). Catalysed by argininosuccinate lyase: argH (ISN74_04900).
Step 6: L-Arginine <=> CO2 + Ammonia. Reaction R13308. No gene is listed for this step.

[Further reactions]
- trans,trans-Farnesyl diphosphate <=> Presqualene diphosphate. 2 trans,trans-Farnesyl diphosphate <=> Diphosphate + Presqualene diphosphate (R00702, EC 2.5.1.96). Catalysed by 4,4'-diapophytoene synthase: ISN74_17645.
- 3-Oxo-OPC8-CoA <=> OPC6-CoA. OPC6-CoA + Acetyl-CoA <=> CoA + 3-Oxo-OPC8-CoA (R07891, EC 2.3.1.16). Catalysed by acetyl-CoA acyltransferase: ISN74_10530.
- 3-Oxo-OPC6-CoA <=> OPC4-CoA. OPC4-CoA + Acetyl-CoA <=> CoA + 3-Oxo-OPC6-CoA (R07895, EC 2.3.1.16). Catalysed by acetyl-CoA acyltransferase: ISN74_10530.
- 3-Oxo-OPC4-CoA <=> (+)-7-Isojasmonic acid CoA. (+)-7-Isojasmonic acid CoA + Acetyl-CoA <=> CoA + 3-Oxo-OPC4-CoA (R07899, EC 2.3.1.16). Catalysed by acetyl-CoA acyltransferase: ISN74_10530.
- Geranylgeranyl diphosphate <=> Prephytoene diphosphate. 2 Geranylgeranyl diphosphate <=> Diphosphate + Prephytoene diphosphate (R02065, EC 2.5.1.32). Catalysed by 15-cis-phytoene synthase: ISN74_04820.
- Prephytoene diphosphate <=> 15-cis-Phytoene. Prephytoene diphosphate <=> Diphosphate + 15-cis-Phytoene (R04218, EC 2.5.1.32). Catalysed by 15-cis-phytoene synthase: ISN74_04820.
- (S)-3-Hydroxy-3-methylglutaryl-CoA <=> (R)-Mevalonate. (R)-Mevalonate + CoA + 2 NAD+ <=> (S)-3-Hydroxy-3-methylglutaryl-CoA + 2 NADH + 2 H+ (R02081, EC 1.1.1.88). Catalysed by hydroxymethylglutaryl-CoA reductase: ISN74_17590.
- 1,4-Dihydroxy-2-naphthoyl-CoA <=> 1,4-Dihydroxy-2-naphthoate. 1,4-Dihydroxy-2-naphthoyl-CoA + H2O <=> 1,4-Dihydroxy-2-naphthoate + CoA (R07262, EC 3.1.2.28). Catalysed by 1,4-dihydroxy-2-naphthoyl-CoA hydrolase: ISN74_01535.
- 2-Phosphoglycolate <=> Glycolate. 2-Phosphoglycolate + H2O <=> Glycolate + Orthophosphate (R01334, EC 3.1.3.18). Catalysed by phosphoglycolate phosphatase: ISN74_17080.
- Glycolate + Oxygen <=> Glyoxylate + Hydrogen peroxide (R00475, EC 1.1.3.15). Catalysed by glycolate dehydrogenase iron-sulfur subunit: ISN74_15885.
- Hydrogen peroxide <=> Oxygen. 2 Hydrogen peroxide <=> Oxygen + 2 H2O (R00009, EC 1.11.1.6). Catalysed by catalase: ISN74_09435, ISN74_11540.
- Glycine <=> L-Serine. 5,10-Methylenetetrahydrofolate + Glycine + H2O <=> Tetrahydrofolate + L-Serine (R00945, EC 2.1.2.1). Catalysed by glycine hydroxymethyltransferase: ISN74_15260.
- Hydroxypyruvate <=> D-Glycerate. D-Glycerate + NAD+ <=> Hydroxypyruvate + NADH + H+ (R01388, EC 1.1.1.81). Catalysed by glyoxylate/hydroxypyruvate/2-ketogluconate reductase: ISN74_11765.
- Hydroxypyruvate <=> D-Glycerate. D-Glycerate + NADP+ <=> Hydroxypyruvate + NADPH + H+ (R01392, EC 1.1.1.79, 1.1.1.81). Catalysed by glyoxylate/hydroxypyruvate/2-ketogluconate reductase: ISN74_11765.
- D-Glycerate <=> 3-Phospho-D-glycerate. ATP + D-Glycerate <=> ADP + 3-Phospho-D-glycerate (R01514, EC 2.7.1.31). Catalysed by D-glycerate 3-kinase: ISN74_03780.
- Glycine <=> Ammonia. Glycine + Tetrahydrofolate + NAD+ <=> 5,10-Methylenetetrahydrofolate + Ammonia + CO2 + NADH + H+ (R01221, EC 1.4.1.27). Catalysed by glycine cleavage system P protein (glycine dehydrogenase): gcvP (ISN74_12735); dihydrolipoyl dehydrogenase: lpdA (ISN74_07095), lpdA (ISN74_17145); glycine cleavage system T protein (aminomethyltransferase): gcvT (ISN74_16715); glycine cleavage system H protein: gcvH (ISN74_16710).
- Demethylmenaquinol <=> Menaquinol. Demethylmenaquinol + S-Adenosyl-L-methionine <=> Menaquinol + S-Adenosyl-L-homocysteine (R09736, EC 2.1.1.163). Catalysed by demethylmenaquinone methyltransferase / 2-methoxy-6-polyprenyl-1,4-benzoquinol methylase: ubiE.
- D-Fructose 6-phosphate <=> D-Mannose 6-phosphate. D-Mannose 6-phosphate <=> D-Fructose 6-phosphate (R00772, EC 5.3.1.8). Catalysed by mannose-1-phosphate guanylyltransferase / mannose-6-phosphate isomerase: ISN74_16855.
- D-Mannose 6-phosphate <=> D-Mannose 1-phosphate (R01818, EC 5.4.2.8). Catalysed by phosphomannomutase / phosphoglucomutase: ISN74_00535, ISN74_16795.
- D-Mannose 1-phosphate <=> GDP-mannose. GTP + D-Mannose 1-phosphate <=> Diphosphate + GDP-mannose (R00885, EC 2.7.7.13). Catalysed by mannose-1-phosphate guanylyltransferase / mannose-6-phosphate isomerase: ISN74_16855.
- L-Galactose <=> L-Galactono-1,4-lactone. L-Galactose + NAD+ <=> L-Galactono-1,4-lactone + NADH + H+ (R07675, EC 1.1.1.122). Catalysed by D-threo-aldose 1-dehydrogenase: ISN74_10350.
- Anthraniloyl-CoA <=> 2-Methylquinolin-4-ol. Anthraniloyl-CoA + 2 Malonyl-CoA <=> 2-Methylquinolin-4-ol + 3 CO2 + 3 CoA (R12049, EC 2.3.1.-). Catalysed by acyl carrier protein: ISN74_05090, ISN74_05125, acpP (ISN74_06890), ISN74_14030, ISN74_19055.
- Indoleglycerol phosphate <=> Indole. Indoleglycerol phosphate <=> Indole + D-Glyceraldehyde 3-phosphate (R02340, EC 4.2.1.20). Catalysed by tryptophan synthase alpha chain: ISN74_11725; tryptophan synthase beta chain: trpB.
- L-Methionine <=> S-Adenosyl-L-methionine. Orthophosphate + Diphosphate + S-Adenosyl-L-methionine <=> ATP + L-Methionine + H2O (R00177, EC 2.5.1.6). Catalysed by S-adenosylmethionine synthetase: ISN74_02295.
- Starch <=> Maltodextrin. Starch + n H2O <=> (n+1) Maltodextrin (R11261, EC 3.2.1.68). Catalysed by isoamylase: ISN74_19825.
- Prephenate <=> L-Arogenate. Oxaloacetate + L-Arogenate <=> L-Aspartate + Prephenate (R01731, EC 2.6.1.57). Catalysed by aromatic-amino-acid transaminase: ISN74_00840.
- L-Arogenate <=> L-Phenylalanine. L-Arogenate <=> L-Phenylalanine + H2O + CO2 (R00691, EC 4.2.1.51). Catalysed by chorismate mutase / prephenate dehydratase: pheA.
- O-Acetyl-L-serine + Hydrogen sulfide <=> L-Cysteine. O-Acetyl-L-serine + Hydrogen sulfide <=> L-Cysteine + Acetate (R00897, EC 2.5.1.47). Catalysed by cysteine synthase: ISN74_02210, cysK (ISN74_15250).
- Presqualene diphosphate <=> 4,4'-Diapophytoene. Presqualene diphosphate <=> 4,4'-Diapophytoene + Diphosphate (R09793, EC 2.5.1.96). Catalysed by 4,4'-diapophytoene synthase: ISN74_17645.
- L-Glutamate + L-Cysteine => gamma-L-Glutamyl-L-cysteine. ATP + L-Glutamate + L-Cysteine <=> ADP + Orthophosphate + gamma-L-Glutamyl-L-cysteine (R00894, EC 6.3.2.2). Catalysed by glutamate---cysteine ligase: ISN74_17520.
- L-Histidine => Hercynine. L-Histidine + 3 S-Adenosyl-L-methionine + H+ <=> Hercynine + 3 S-Adenosyl-L-homocysteine (R01169, EC 2.1.1.44). Catalysed by L-histidine Nalpha-methyltransferase: egtD (ISN74_13820).
- trans,trans-Farnesyl diphosphate <=> di-trans,poly-cis-Undecaprenyl diphosphate. trans,trans-Farnesyl diphosphate + 8 Isopentenyl diphosphate <=> di-trans,poly-cis-Undecaprenyl diphosphate + 8 Diphosphate (R06447, EC 2.5.1.31). Catalysed by undecaprenyl diphosphate synthase: uppS (ISN74_14120).
- trans,trans-Farnesyl diphosphate <=> all-trans-Octaprenyl diphosphate. trans,trans-Farnesyl diphosphate + 5 Isopentenyl diphosphate <=> all-trans-Octaprenyl diphosphate + 5 Diphosphate (R09248, EC 2.5.1.90). Catalysed by octaprenyl-diphosphate synthase: ISN74_02520.
- Acyl-carrier protein + Malonyl-CoA <=> Malonyl-[acyl-carrier protein]. Malonyl-CoA + Acyl-carrier protein <=> CoA + Malonyl-[acyl-carrier protein] (R01626, EC 2.3.1.39). Catalysed by [acyl-carrier-protein] S-malonyltransferase: fabD (ISN74_06880), mdcH (ISN74_18330).
- Acetyl-CoA <=> Malonyl-CoA. ATP + Acetyl-CoA + HCO3- <=> ADP + Orthophosphate + Malonyl-CoA (R00742, EC 6.4.1.2). Catalysed by acetyl-CoA carboxylase, biotin carboxylase subunit: accC (ISN74_01775); acetyl-CoA carboxylase carboxyl transferase subunit alpha: ISN74_14180; acetyl-CoA carboxylase carboxyl transferase subunit beta: ISN74_11720; acetyl-CoA carboxylase biotin carboxyl carrier protein: ISN74_01780.
- Acetate <=> Acetyl-CoA. ATP + Acetate + CoA <=> AMP + Diphosphate + Acetyl-CoA (R00235, EC 6.2.1.1). Catalysed by acetyl-CoA synthetase: acs (ISN74_20615).
- Propanoyl-CoA + Acetyl-CoA <=> 2-Methylacetoacetyl-CoA. Propanoyl-CoA + Acetyl-CoA <=> CoA + 2-Methylacetoacetyl-CoA (R00927, EC 2.3.1.16). Catalysed by acetyl-CoA acyltransferase: ISN74_10530.
- cis-beta-D-Glucosyl-2-hydroxycinnamate <=> cis-2-Hydroxycinnamate. cis-beta-D-Glucosyl-2-hydroxycinnamate + H2O <=> cis-2-Hydroxycinnamate + D-Glucose (R04998, EC 3.2.1.21). Catalysed by beta-glucosidase: ISN74_10250, ISN74_10335, ISN74_15230.
- Malonyl-CoA <=> Dodecanoyl-[acyl-carrier protein]. Malonyl-CoA + Acetyl-CoA <=> Dodecanoyl-[acyl-carrier protein] (R11671). Catalysed by 3-oxoacyl-[acyl-carrier protein] reductase: ISN74_01215, ISN74_04665, fabG (ISN74_05050), fabG (ISN74_06885), ISN74_09415, ISN74_09555, ISN74_10280; enoyl-[acyl-carrier protein] reductase I: ISN74_07290; [acyl-carrier-protein] S-malonyltransferase: fabD, mdcH.
- L-Aspartate <=> Oxaloacetate. L-Aspartate + 2-Oxoglutarate <=> Oxaloacetate + L-Glutamate (R00355, EC 2.6.1.1). Catalysed by aspartate aminotransferase: ISN74_06045.
- Pyruvate <=> Phosphoenolpyruvate. ATP + Pyruvate + H2O <=> AMP + Phosphoenolpyruvate + Orthophosphate (R00199, EC 2.7.9.2). Catalysed by pyruvate, water dikinase: ppsA (ISN74_07335).
- Pyruvate <=> Phosphoenolpyruvate. ATP + Pyruvate <=> ADP + Phosphoenolpyruvate (R00200, EC 2.7.1.40). Catalysed by pyruvate kinase: pyk (ISN74_16030).
- Pyruvate <=> Acetyl-CoA. Pyruvate + CoA + NAD+ <=> Acetyl-CoA + CO2 + NADH + H+ (R00209, EC 1.2.1.104). Catalysed by pyruvate dehydrogenase E1 component: aceE (ISN74_17250); dihydrolipoyl dehydrogenase: lpdA; pyruvate dehydrogenase E2 component (dihydrolipoyllysine-residue acetyltransferase): aceF (ISN74_17150).
- Oxaloacetate <=> Phosphoenolpyruvate. GTP + Oxaloacetate <=> GDP + Phosphoenolpyruvate + CO2 (R00431, EC 4.1.1.32). Catalysed by phosphoenolpyruvate carboxykinase (GTP): ISN74_16635.
- Oxaloacetate <=> Phosphoenolpyruvate. ITP + Oxaloacetate <=> IDP + Phosphoenolpyruvate + CO2 (R00726, EC 4.1.1.32). Catalysed by phosphoenolpyruvate carboxykinase (GTP): ISN74_16635.
- Sinapyl alcohol <=> Syringyl lignin (R03919, EC 1.11.1.21). Catalysed by catalase-peroxidase: katG (ISN74_13255).
- Dopamine <=> 3,4-Dihydroxyphenylacetaldehyde. Dopamine + H2O + Oxygen <=> 3,4-Dihydroxyphenylacetaldehyde + Ammonia + Hydrogen peroxide (R04300, EC 1.4.3.4). Catalysed by monoamine oxidase: ISN74_03525, ISN74_17030.
- L-Tyrosine <=> 3-(4-Hydroxyphenyl)pyruvate. L-Tyrosine + 2-Oxoglutarate <=> 3-(4-Hydroxyphenyl)pyruvate + L-Glutamate (R00734, EC 2.6.1.1, 2.6.1.57, 2.6.1.9). Catalysed by aspartate aminotransferase: ISN74_06045; histidinol-phosphate aminotransferase: hisC; aromatic-amino-acid transaminase: ISN74_00840.
- Coniferyl alcohol <=> Guaiacyl lignin (R02596, EC 1.11.1.21). Catalysed by catalase-peroxidase: katG.
- 4-Coumaryl alcohol <=> p-Hydroxyphenyl lignin (R04007, EC 1.11.1.21). Catalysed by catalase-peroxidase: katG.
- Dimethylallyl diphosphate <=> tRNA containing 6-isopentenyladenosine. Dimethylallyl diphosphate + tRNA adenine <=> Diphosphate + tRNA containing 6-isopentenyladenosine (R01122, EC 2.5.1.75). Catalysed by tRNA dimethylallyltransferase: miaA (ISN74_12830).
- Menaquinone <=> Menaquinol. Menaquinone + H+ + NADH <=> Menaquinol + NAD+ (R02964, EC 1.6.5.2). Catalysed by NAD(P)H dehydrogenase (quinone): wrbA (ISN74_14615); NAD(P)H dehydrogenase (quinone): ISN74_16465.
- Phylloquinol <=> Phylloquinone. Phylloquinone + NADH + H+ <=> Phylloquinol + NAD+ (R03816, EC 1.6.5.2). Catalysed by NAD(P)H dehydrogenase (quinone): wrbA; NAD(P)H dehydrogenase (quinone): ISN74_16465.
- L-Valine <=> 3-Methyl-2-oxobutanoic acid. L-Valine + Pyruvate <=> 3-Methyl-2-oxobutanoic acid + L-Alanine (R01215, EC 2.6.1.66). Catalysed by alanine-synthesizing transaminase: ISN74_17345.
- L-Valine <=> 3-Methyl-2-oxobutanoic acid. L-Valine + H2O + NAD+ <=> 3-Methyl-2-oxobutanoic acid + Ammonia + NADH + H+ (R01434, EC 1.4.1.9). Catalysed by leucine dehydrogenase: ISN74_05160.
- L-Isoleucine <=> (S)-3-Methyl-2-oxopentanoic acid. L-Isoleucine + NAD+ + H2O <=> (S)-3-Methyl-2-oxopentanoic acid + Ammonia + NADH + H+ (R02196, EC 1.4.1.9). Catalysed by leucine dehydrogenase: ISN74_05160.
- 2-Oxoglutarate <=> Succinyl-CoA. 2-Oxoglutarate + CoA + NAD+ <=> Succinyl-CoA + CO2 + NADH + H+ (R08549, EC 1.2.1.105). Catalysed by 2-oxoglutarate dehydrogenase E1 component: ISN74_07105; dihydrolipoyl dehydrogenase: lpdA; 2-oxoglutarate dehydrogenase E2 component (dihydrolipoamide succinyltransferase): odhB (ISN74_07100).
- L-Glutamate <=> 2-Oxoglutarate. 2 L-Glutamate + NADP+ <=> L-Glutamine + 2-Oxoglutarate + NADPH + H+ (R00114, EC 1.4.1.13). Catalysed by glutamate synthase (NADPH) large chain: gltB (ISN74_01405); glutamate synthase (NADPH) small chain: ISN74_01410.
- L-Glutamate <=> L-Glutamyl 5-phosphate. ATP + L-Glutamate <=> ADP + L-Glutamyl 5-phosphate (R00239, EC 2.7.2.11). Catalysed by glutamate 5-kinase: proB (ISN74_04910).
- L-Glutamate <=> N-Acetyl-L-glutamate. Acetyl-CoA + L-Glutamate <=> CoA + N-Acetyl-L-glutamate (R00259, EC 2.3.1.1). Catalysed by bifunctional N-acetylglutamate synthase/kinase: ISN74_04890.
- N-Acetyl-L-glutamate <=> N-Acetyl-L-glutamate 5-phosphate. ATP + N-Acetyl-L-glutamate <=> ADP + N-Acetyl-L-glutamate 5-phosphate (R02649, EC 2.7.2.8). Catalysed by bifunctional N-acetylglutamate synthase/kinase: ISN74_04890.
- Uroporphyrinogen I <=> Coproporphyrinogen I. Uroporphyrinogen I <=> Coproporphyrinogen I + 4 CO2 (R04972, EC 4.1.1.37). Catalysed by uroporphyrinogen decarboxylase: ISN74_03745.
- Heme <=> Heme O. Heme + H2O + trans,trans-Farnesyl diphosphate <=> Heme O + Diphosphate (R07411, EC 2.5.1.141). Catalysed by heme o synthase: ISN74_01285.
- Heme O <=> Heme A. Heme O + H2O + 2 Acceptor <=> Heme A + 2 Reduced acceptor (R07412, EC 1.17.99.9). Catalysed by heme a synthase: ISN74_01280.
- 3-Phospho-D-glycerate <=> 3-Phospho-D-glyceroyl phosphate. ATP + 3-Phospho-D-glycerate <=> ADP + 3-Phospho-D-glyceroyl phosphate (R01512, EC 2.7.2.3). Catalysed by phosphoglycerate kinase: ISN74_17075.
- 3-Phospho-D-glycerate <=> 3-Phosphonooxypyruvate. 3-Phospho-D-glycerate + NAD+ <=> 3-Phosphonooxypyruvate + NADH + H+ (R01513, EC 1.1.1.95). Catalysed by D-3-phosphoglycerate dehydrogenase / 2-oxoglutarate reductase: serA (ISN74_04100).
- L-Serine <=> Pyruvate. L-Serine <=> Pyruvate + Ammonia (R00220, EC 4.3.1.17, 4.3.1.19). Catalysed by L-serine dehydratase: ISN74_15430; threonine dehydratase: ISN74_00685, ilvA (ISN74_00760).
- O-Phospho-L-serine <=> 3-Phosphonooxypyruvate. O-Phospho-L-serine + 2-Oxoglutarate <=> 3-Phosphonooxypyruvate + L-Glutamate (R04173, EC 2.6.1.52). Catalysed by phosphoserine aminotransferase: serC (ISN74_10705).
- L-Serine <=> L-Cysteine. L-Serine + Hydrogen sulfide <=> L-Cysteine + H2O (R00891, EC 4.2.1.22). Catalysed by cystathionine beta-synthase: ISN74_17045.
- L-Serine <=> L-Cystathionine. L-Serine + L-Homocysteine <=> L-Cystathionine + H2O (R01290, EC 4.2.1.22). Catalysed by cystathionine beta-synthase: ISN74_17045.
- L-Cystathionine <=> L-Cysteine. L-Cystathionine + H2O <=> L-Cysteine + Ammonia + 2-Oxobutanoate (R01001, EC 4.4.1.1). Catalysed by cystathionine gamma-lyase: ISN74_16830.
- L-Homocysteine <=> L-Methionine. 5-Methyltetrahydrofolate + L-Homocysteine <=> Tetrahydrofolate + L-Methionine (R00946, EC 2.1.1.13). Catalysed by 5-methyltetrahydrofolate--homocysteine methyltransferase: ISN74_12530, metH (ISN74_12535).
- 2-(2'-Methylthio)ethylmalic acid <=> 3-(2'-Methylthio)ethylmalic acid (R08620, EC 4.2.1.170). Catalysed by 3-isopropylmalate/(R)-2-methylmalate dehydratase large subunit: leuC.
- 2-Oxo-5-methylthiopentanoic acid <=> Homomethionine. 2-Oxo-5-methylthiopentanoic acid + L-Amino acid <=> Homomethionine + 2-Oxo acid (R08622, EC 2.6.1.-). Catalysed by branched-chain amino acid aminotransferase: ISN74_00805, ISN74_02245.
- L-Homocysteine <=> L-Methionine. 5-Methyltetrahydropteroyltri-L-glutamate + L-Homocysteine <=> Tetrahydropteroyltri-L-glutamate + L-Methionine (R04405, EC 2.1.1.14). Catalysed by 5-methyltetrahydropteroyltriglutamate--homocysteine methyltransferase: metE (ISN74_02300).
- 2-Phospho-D-glycerate <=> Phosphoenolpyruvate. 2-Phospho-D-glycerate <=> Phosphoenolpyruvate + H2O (R00658, EC 4.2.1.11). Catalysed by enolase 1/2/3: eno (ISN74_10875).
- 2-Phospho-D-glycerate <=> 3-Phospho-D-glycerate (R01518, EC 5.4.2.11). Catalysed by 2,3-bisphosphoglycerate-dependent phosphoglycerate mutase: gpmA (ISN74_19010).
- Ammonia <=> L-Glutamine. L-Glutamine + H2O <=> L-Glutamate + Ammonia (R00256, EC 6.3.5.5). Catalysed by carbamoyl-phosphate synthase large subunit: carB; carbamoyl-phosphate synthase small subunit: carA.
- L-Proline <=> (S)-1-Pyrroline-5-carboxylate. L-Proline + NAD+ <=> (S)-1-Pyrroline-5-carboxylate + NADH + H+ (R01248, EC 1.5.1.2). Catalysed by pyrroline-5-carboxylate reductase: ISN74_03805.
- L-Proline <=> (S)-1-Pyrroline-5-carboxylate. L-Proline + NADP+ <=> (S)-1-Pyrroline-5-carboxylate + NADPH + H+ (R01251, EC 1.5.1.2). Catalysed by pyrroline-5-carboxylate reductase: ISN74_03805.
- L-Proline <=> (S)-1-Pyrroline-5-carboxylate. L-Proline + Quinone <=> (S)-1-Pyrroline-5-carboxylate + Hydroquinone (R01253, EC 1.5.5.2). Catalysed by RHH-type transcriptional regulator, proline utilization regulon repressor / proline dehydrogenase / delta 1-pyrroline-5-carboxylate dehydrogenase: putA (ISN74_01235).
- ATP + Glycerol <=> ADP + sn-Glycerol 3-phosphate (R00847, EC 2.7.1.30). Catalysed by glycerol kinase: glpK (ISN74_02540).
- CDP-diacylglycerol <=> Phosphatidylserine. CDP-diacylglycerol + L-Serine <=> CMP + Phosphatidylserine (R01800, EC 2.7.8.8). Catalysed by CDP-diacylglycerol---serine O-phosphatidyltransferase: pssA (ISN74_00820); CDP-diacylglycerol---serine O-phosphatidyltransferase: pssA (ISN74_15065).
- Phosphatidylserine <=> Phosphatidylethanolamine. Phosphatidylserine <=> Phosphatidylethanolamine + CO2 (R02055, EC 4.1.1.65). Catalysed by phosphatidylserine decarboxylase: psd (ISN74_11790).
- Phosphatidate <=> CDP-diacylglycerol. CTP + Phosphatidate <=> Diphosphate + CDP-diacylglycerol (R01799, EC 2.7.7.41). Catalysed by phosphatidate cytidylyltransferase: ISN74_14125.
- Phosphatidylcholine <=> 1,2-Diacyl-sn-glycerol. Phosphatidylcholine + H2O <=> 1,2-Diacyl-sn-glycerol + Choline phosphate (R01312, EC 3.1.4.3). Catalysed by phospholipase C: ISN74_02865, ISN74_04415, ISN74_05565, ISN74_15800, ISN74_16990.
- 1,2-Diacyl-sn-glycerol <=> Phosphatidate. ATP + 1,2-Diacyl-sn-glycerol <=> ADP + Phosphatidate (R02240, EC 2.7.1.107). Catalysed by diacylglycerol kinase (ATP): ISN74_04000.
- Phosphatidylcholine <=> (9Z,12Z,15Z)-Octadecatrienoic acid. Phosphatidylcholine + H2O <=> 1-Acyl-sn-glycero-3-phosphocholine + (9Z,12Z,15Z)-Octadecatrienoic acid (R07859, EC 3.1.1.4). Catalysed by phospholipase A1/A2: ISN74_13365.
- Phosphatidylcholine <=> (9Z,12Z,15Z)-Octadecatrienoic acid. Phosphatidylcholine + H2O <=> 2-Acyl-sn-glycero-3-phosphocholine + (9Z,12Z,15Z)-Octadecatrienoic acid (R07860, EC 3.1.1.32). Catalysed by phospholipase A1/A2: ISN74_13365.
- Phosphatidylethanolamine <=> 1,2-Diacyl-sn-glycerol. Phosphatidylethanolamine + H2O <=> 1,2-Diacyl-sn-glycerol + Ethanolamine phosphate (R02052, EC 3.1.4.3). Catalysed by phospholipase C: ISN74_02865, ISN74_04415, ISN74_05565, ISN74_15800, ISN74_16990.
- Phosphatidylethanolamine <=> Phosphatidyl-N-methylethanolamine. S-Adenosyl-L-methionine + Phosphatidylethanolamine <=> S-Adenosyl-L-homocysteine + Phosphatidyl-N-methylethanolamine (R02056, EC 2.1.1.17). Catalysed by phosphatidylethanolamine/phosphatidyl-N-methylethanolamine N-methyltransferase: ISN74_16725.
- Phosphatidyl-N-methylethanolamine <=> Phosphatidyl-N-dimethylethanolamine. S-Adenosyl-L-methionine + Phosphatidyl-N-methylethanolamine <=> S-Adenosyl-L-homocysteine + Phosphatidyl-N-dimethylethanolamine (R03424, EC 2.1.1.71). Catalysed by phosphatidylethanolamine/phosphatidyl-N-methylethanolamine N-methyltransferase: ISN74_16725.
- Phosphatidyl-N-dimethylethanolamine <=> Phosphatidylcholine. S-Adenosyl-L-methionine + Phosphatidyl-N-dimethylethanolamine <=> S-Adenosyl-L-homocysteine + Phosphatidylcholine (R01320, EC 2.1.1.71). Catalysed by phosphatidylethanolamine/phosphatidyl-N-methylethanolamine N-methyltransferase: ISN74_16725.
- ADP <=> ATP. ATP + NDP <=> ADP + Nucleoside triphosphate (R00331, EC 2.7.4.6). Catalysed by nucleoside-diphosphate kinase: ndk (ISN74_10515).
- L-Glutamate 5-semialdehyde <=> L-Glutamyl 5-phosphate. L-Glutamate 5-semialdehyde + Orthophosphate + NADP+ <=> L-Glutamyl 5-phosphate + NADPH + H+ (R03313, EC 1.2.1.41). Catalysed by glutamate-5-semialdehyde dehydrogenase: ISN74_04915.

The pathway described above: Biosynthesis of secondary metabolites - Dyella caseinilytica
KEGG pathway dcs01110
